Shikimate pathway in Arabidopsis thaliana
Subsystem of PlantCellRBA_with_BIGGid (RBAgroup/RBA-models), a genome-scale metabolic model of Arabidopsis thaliana. It holds 7 reactions and 10 genes.

1. DAHP synthase, EC 2.5.1.54
   H2O, water + Erythrose 4-phosphate + Phosphoenolpyruvate -> Orthophosphate + 3-Deoxy-D-arabino-heptulosonate-7-phosphate  (chloroplast)
   Genes: (AT1G22410) or (DHS1) or (DHS2)

2. DHQ synthase, EC 4.2.3.4
   3-Deoxy-D-arabino-heptulosonate-7-phosphate -> Orthophosphate + 3-Dehydroquinate  (chloroplast)
   Genes: AT5G66120

3. DHQ dehydratase, EC 4.2.1.10
   3-Dehydroquinate -> H2O, water + 3-Dehydroshikimate  (chloroplast)
   Genes: MEE32

4. SA dehydrogenase, EC 1.1.1.25
   H+, proton + NADPH + 3-Dehydroshikimate -> NADP+ + Shikimate  (chloroplast)
   Genes: MEE32

5. SA kinase, EC 2.7.1.71
   ATP + Shikimate -> H+, proton + ADP + Shikimate 3-phosphate  (chloroplast)
   Genes: (SK1) or (SK2)

6. EPSP synthase, EC 2.5.1.19
   Phosphoenolpyruvate + Shikimate 3-phosphate -> Orthophosphate + 5-Enolpyruvyl-shikimate-3-phosphate  (chloroplast)
   Genes: (AT2G45300) or (AT1G48860)

7. CHR synthase, EC 4.2.3.5
   5-Enolpyruvyl-shikimate-3-phosphate -> Orthophosphate + Chorismate  (chloroplast)
   Genes: EMB1144